Inositol phosphate metabolism in Vibrio fluvialis 560
Subsystem of AGORA 1.03 Vibrio fluvialis 560, a genome-scale metabolic model of Vibrio fluvialis 560. It holds 3 reactions and 1 gene.

1. Myo-Inositol 1-Phosphatase (MI1PP), EC 3.1.3.25
   H2O + 1D-myo-inositol 1-phosphate(2-) => myo-inositol + phosphate  (cytosol)
   Genes: g.244760.CDS.3479

2. Myo-Inositol 3-Phosphatase (MI3PP), EC 3.1.3.25
   H2O + 1D-myo-inositol 3-phosphate(2-) => myo-inositol + phosphate  (cytosol)
   Genes: g.244760.CDS.3479

3. Myo-Inositol 4-Phosphatase (MI4PP), EC 3.1.3.25
   H2O + 1D-myo-inositol 4-phosphate(2-) => myo-inositol + phosphate  (cytosol)
   Genes: g.244760.CDS.3479